Escherichia coli str. K-12 substr. MG1655 (brsynth/rpExtractSink): seed:Glycolate, glyoxylate interconversions/Phosphoglycolate to Glyoxylate
Organism: Escherichia coli K-12
4 reactions and 4 genes.
The model file names no subsystems; reactions are grouped by the subsystem or pathway that their identifiers have in BiGG, VMH, KEGG or MetaCyc, so a group may be only a fragment of its pathway.

1. R2B9950D1, EC 1.1.1.26, 1.1.1.29, 1.1.1.79
   H(+) + NADH + glyoxylate => glycolate + NAD(+)  (cytoplasm)
   Genes: GHRA_ECOLI or GHRB_ECOLI
   Rhea 18229, 18230; KEGG R00717; MetaNetX MNXR100331

2. RD4C00AA8, EC 1.2.1.21
   H2O + glycolaldehyde + NAD(+) => 2 H(+) + NADH + glycolate  (cytoplasm)
   Genes: ALDA_ECOLI
   Rhea 20001, 20002; KEGG R01333; MetaNetX MNXR100060

3. R8D02E99E, EC 1.1.1.79
   H(+) + NADPH + glyoxylate => glycolate + NADP(+)  (cytoplasm)
   Genes: GHRA_ECOLI or GHRB_ECOLI
   Rhea 10992, 10993; KEGG R00465; MetaNetX MNXR100332

4. RCF6F5C84, EC 3.1.3.18
   H2O + 2-phosphoglycolate => glycolate + phosphate  (cytoplasm)
   Genes: GPH_ECOLI
   Rhea 14369, 14370; KEGG R01334; MetaNetX MNXR102543